Reactions with no subsystem in an organism or community that the file does not name (part 76 of 106)
Subsystem of modelKMX_SOD (edkerk/pcSecYeastSpecies), a genome-scale metabolic model of an organism or community that the file does not name. It holds 17127 reactions and 738 genes.

15170. r_KLMA_30583_peptide_translation
   1203 ATP + 2406 H2O + 1203 GTP + 47 Val-tRNA(Val) + 53 Ile-tRNA(Ile) + 70 Leu-tRNA(Leu) + 5 Trp-tRNA(Trp) + 17 Met-tRNA(Met) + 9 Cys-tRNA(Cys) + 9 His-tRNA(His) + 24 Tyr-tRNA(Tyr) + 52 Ala-tRNA(Ala) + 18 Asn-tRNA(Asn) + 17 Gln-tRNA(Gln) + 39 Gly-tRNA(Gly) + 34 Lys-tRNA(Lys) + 27 Phe-tRNA(Phe) + 24 Pro-tRNA(Pro) + 49 Ser-tRNA(Ser) + 28 Thr-tRNA(Thr) + 28 Asp-tRNA(Asp) + 22 s_0428 + 29 s_0748 -> 2406 H+ + 1203 ADP + 2406 phosphate + 1203 GDP + 47 tRNA(Val), cytoplasmic + 53 tRNA(Ile), cytoplasmic + 70 tRNA(Leu), cytoplasmic + 5 tRNA(Trp), cytoplasmic + 17 tRNA(Met), cytoplasmic + 9 tRNA(Cys), cytoplasmic + 9 tRNA(His), cytoplasmic + 24 tRNA(Tyr), cytoplasmic + 52 tRNA(Ala), cytoplasmic + 18 tRNA(Asn), cytoplasmic + 17 tRNA(Gln), cytoplasmic + 39 tRNA(Gly), cytoplasmic + 34 tRNA(Lys), cytoplasmic + 27 tRNA(Phe), cytoplasmic + 24 tRNA(Pro), cytoplasmic + 49 tRNA(Ser), cytoplasmic + 28 tRNA(Thr), cytoplasmic + 28 tRNA(Asp), cytoplasmic + KLMA 30583 peptide + 22 s_1583 + 29 s_1591  (cytoplasm)

15171. r_KLMA_30588_peptide_translation
   1075 ATP + 2150 H2O + 1075 GTP + 31 Val-tRNA(Val) + 30 Ile-tRNA(Ile) + 72 Leu-tRNA(Leu) + 9 Trp-tRNA(Trp) + 13 Met-tRNA(Met) + 17 Cys-tRNA(Cys) + 17 His-tRNA(His) + 22 Tyr-tRNA(Tyr) + 24 Ala-tRNA(Ala) + 31 Asn-tRNA(Asn) + 13 Gln-tRNA(Gln) + 22 Gly-tRNA(Gly) + 33 Lys-tRNA(Lys) + 24 Phe-tRNA(Phe) + 29 Pro-tRNA(Pro) + 45 Ser-tRNA(Ser) + 29 Thr-tRNA(Thr) + 35 Asp-tRNA(Asp) + 15 s_0428 + 26 s_0748 -> 2150 H+ + 1075 ADP + 2150 phosphate + 1075 GDP + 31 tRNA(Val), cytoplasmic + 30 tRNA(Ile), cytoplasmic + 72 tRNA(Leu), cytoplasmic + 9 tRNA(Trp), cytoplasmic + 13 tRNA(Met), cytoplasmic + 17 tRNA(Cys), cytoplasmic + 17 tRNA(His), cytoplasmic + 22 tRNA(Tyr), cytoplasmic + 24 tRNA(Ala), cytoplasmic + 31 tRNA(Asn), cytoplasmic + 13 tRNA(Gln), cytoplasmic + 22 tRNA(Gly), cytoplasmic + 33 tRNA(Lys), cytoplasmic + 24 tRNA(Phe), cytoplasmic + 29 tRNA(Pro), cytoplasmic + 45 tRNA(Ser), cytoplasmic + 29 tRNA(Thr), cytoplasmic + 35 tRNA(Asp), cytoplasmic + KLMA 30588 peptide + 15 s_1583 + 26 s_1591  (cytoplasm)

15172. r_KLMA_30595_peptide_translation
   1325 ATP + 2650 H2O + 1325 GTP + 43 Val-tRNA(Val) + 43 Ile-tRNA(Ile) + 78 Leu-tRNA(Leu) + 8 Trp-tRNA(Trp) + 12 Met-tRNA(Met) + 14 Cys-tRNA(Cys) + 8 His-tRNA(His) + 25 Tyr-tRNA(Tyr) + 27 Ala-tRNA(Ala) + 36 Asn-tRNA(Asn) + 21 Gln-tRNA(Gln) + 29 Gly-tRNA(Gly) + 46 Lys-tRNA(Lys) + 37 Phe-tRNA(Phe) + 30 Pro-tRNA(Pro) + 50 Ser-tRNA(Ser) + 41 Thr-tRNA(Thr) + 51 Asp-tRNA(Asp) + 27 s_0428 + 36 s_0748 -> 2650 H+ + 1325 ADP + 2650 phosphate + 1325 GDP + 43 tRNA(Val), cytoplasmic + 43 tRNA(Ile), cytoplasmic + 78 tRNA(Leu), cytoplasmic + 8 tRNA(Trp), cytoplasmic + 12 tRNA(Met), cytoplasmic + 14 tRNA(Cys), cytoplasmic + 8 tRNA(His), cytoplasmic + 25 tRNA(Tyr), cytoplasmic + 27 tRNA(Ala), cytoplasmic + 36 tRNA(Asn), cytoplasmic + 21 tRNA(Gln), cytoplasmic + 29 tRNA(Gly), cytoplasmic + 46 tRNA(Lys), cytoplasmic + 37 tRNA(Phe), cytoplasmic + 30 tRNA(Pro), cytoplasmic + 50 tRNA(Ser), cytoplasmic + 41 tRNA(Thr), cytoplasmic + 51 tRNA(Asp), cytoplasmic + KLMA 30595 peptide + 27 s_1583 + 36 s_1591  (cytoplasm)

15173. r_KLMA_30601_peptide_translation
   1109 ATP + 2218 H2O + 1109 GTP + 28 Val-tRNA(Val) + 44 Ile-tRNA(Ile) + 57 Leu-tRNA(Leu) + 12 Trp-tRNA(Trp) + 9 Met-tRNA(Met) + 6 Cys-tRNA(Cys) + 5 His-tRNA(His) + 22 Tyr-tRNA(Tyr) + 49 Ala-tRNA(Ala) + 21 Asn-tRNA(Asn) + 12 Gln-tRNA(Gln) + 54 Gly-tRNA(Gly) + 29 Lys-tRNA(Lys) + 45 Phe-tRNA(Phe) + 19 Pro-tRNA(Pro) + 50 Ser-tRNA(Ser) + 33 Thr-tRNA(Thr) + 18 Asp-tRNA(Asp) + 17 s_0428 + 24 s_0748 -> 2218 H+ + 1109 ADP + 2218 phosphate + 1109 GDP + 28 tRNA(Val), cytoplasmic + 44 tRNA(Ile), cytoplasmic + 57 tRNA(Leu), cytoplasmic + 12 tRNA(Trp), cytoplasmic + 9 tRNA(Met), cytoplasmic + 6 tRNA(Cys), cytoplasmic + 5 tRNA(His), cytoplasmic + 22 tRNA(Tyr), cytoplasmic + 49 tRNA(Ala), cytoplasmic + 21 tRNA(Asn), cytoplasmic + 12 tRNA(Gln), cytoplasmic + 54 tRNA(Gly), cytoplasmic + 29 tRNA(Lys), cytoplasmic + 45 tRNA(Phe), cytoplasmic + 19 tRNA(Pro), cytoplasmic + 50 tRNA(Ser), cytoplasmic + 33 tRNA(Thr), cytoplasmic + 18 tRNA(Asp), cytoplasmic + KLMA 30601 peptide + 17 s_1583 + 24 s_1591  (cytoplasm)

15174. r_KLMA_30602_peptide_translation
   1417 ATP + 2834 H2O + 1417 GTP + 55 Val-tRNA(Val) + 37 Ile-tRNA(Ile) + 62 Leu-tRNA(Leu) + 11 Trp-tRNA(Trp) + 10 Met-tRNA(Met) + 7 Cys-tRNA(Cys) + 16 His-tRNA(His) + 33 Tyr-tRNA(Tyr) + 56 Ala-tRNA(Ala) + 22 Asn-tRNA(Asn) + 21 Gln-tRNA(Gln) + 48 Gly-tRNA(Gly) + 48 Lys-tRNA(Lys) + 29 Phe-tRNA(Phe) + 41 Pro-tRNA(Pro) + 48 Ser-tRNA(Ser) + 50 Thr-tRNA(Thr) + 43 Asp-tRNA(Asp) + 27 s_0428 + 44 s_0748 -> 2834 H+ + 1417 ADP + 2834 phosphate + 1417 GDP + 55 tRNA(Val), cytoplasmic + 37 tRNA(Ile), cytoplasmic + 62 tRNA(Leu), cytoplasmic + 11 tRNA(Trp), cytoplasmic + 10 tRNA(Met), cytoplasmic + 7 tRNA(Cys), cytoplasmic + 16 tRNA(His), cytoplasmic + 33 tRNA(Tyr), cytoplasmic + 56 tRNA(Ala), cytoplasmic + 22 tRNA(Asn), cytoplasmic + 21 tRNA(Gln), cytoplasmic + 48 tRNA(Gly), cytoplasmic + 48 tRNA(Lys), cytoplasmic + 29 tRNA(Phe), cytoplasmic + 41 tRNA(Pro), cytoplasmic + 48 tRNA(Ser), cytoplasmic + 50 tRNA(Thr), cytoplasmic + 43 tRNA(Asp), cytoplasmic + KLMA 30602 peptide + 27 s_1583 + 44 s_1591  (cytoplasm)

15175. r_KLMA_30607_peptide_translation
   1353 ATP + 2706 H2O + 1353 GTP + 47 Val-tRNA(Val) + 55 Ile-tRNA(Ile) + 67 Leu-tRNA(Leu) + 15 Trp-tRNA(Trp) + 19 Met-tRNA(Met) + 5 Cys-tRNA(Cys) + 13 His-tRNA(His) + 23 Tyr-tRNA(Tyr) + 35 Ala-tRNA(Ala) + 30 Asn-tRNA(Asn) + 22 Gln-tRNA(Gln) + 50 Gly-tRNA(Gly) + 31 Lys-tRNA(Lys) + 32 Phe-tRNA(Phe) + 32 Pro-tRNA(Pro) + 76 Ser-tRNA(Ser) + 36 Thr-tRNA(Thr) + 31 Asp-tRNA(Asp) + 31 s_0428 + 26 s_0748 -> 2706 H+ + 1353 ADP + 2706 phosphate + 1353 GDP + 47 tRNA(Val), cytoplasmic + 55 tRNA(Ile), cytoplasmic + 67 tRNA(Leu), cytoplasmic + 15 tRNA(Trp), cytoplasmic + 19 tRNA(Met), cytoplasmic + 5 tRNA(Cys), cytoplasmic + 13 tRNA(His), cytoplasmic + 23 tRNA(Tyr), cytoplasmic + 35 tRNA(Ala), cytoplasmic + 30 tRNA(Asn), cytoplasmic + 22 tRNA(Gln), cytoplasmic + 50 tRNA(Gly), cytoplasmic + 31 tRNA(Lys), cytoplasmic + 32 tRNA(Phe), cytoplasmic + 32 tRNA(Pro), cytoplasmic + 76 tRNA(Ser), cytoplasmic + 36 tRNA(Thr), cytoplasmic + 31 tRNA(Asp), cytoplasmic + KLMA 30607 peptide + 31 s_1583 + 26 s_1591  (cytoplasm)

15176. r_KLMA_30617_peptide_translation
   801 ATP + 1602 H2O + 801 GTP + 37 Val-tRNA(Val) + 26 Ile-tRNA(Ile) + 42 Leu-tRNA(Leu) + 9 Trp-tRNA(Trp) + 15 Met-tRNA(Met) + 9 Cys-tRNA(Cys) + 3 His-tRNA(His) + 21 Tyr-tRNA(Tyr) + 28 Ala-tRNA(Ala) + 23 Asn-tRNA(Asn) + 14 Gln-tRNA(Gln) + 34 Gly-tRNA(Gly) + 28 Lys-tRNA(Lys) + 20 Phe-tRNA(Phe) + 8 Pro-tRNA(Pro) + 26 Ser-tRNA(Ser) + 13 Thr-tRNA(Thr) + 15 Asp-tRNA(Asp) + 10 s_0428 + 19 s_0748 -> 1602 H+ + 801 ADP + 1602 phosphate + 801 GDP + 37 tRNA(Val), cytoplasmic + 26 tRNA(Ile), cytoplasmic + 42 tRNA(Leu), cytoplasmic + 9 tRNA(Trp), cytoplasmic + 15 tRNA(Met), cytoplasmic + 9 tRNA(Cys), cytoplasmic + 3 tRNA(His), cytoplasmic + 21 tRNA(Tyr), cytoplasmic + 28 tRNA(Ala), cytoplasmic + 23 tRNA(Asn), cytoplasmic + 14 tRNA(Gln), cytoplasmic + 34 tRNA(Gly), cytoplasmic + 28 tRNA(Lys), cytoplasmic + 20 tRNA(Phe), cytoplasmic + 8 tRNA(Pro), cytoplasmic + 26 tRNA(Ser), cytoplasmic + 13 tRNA(Thr), cytoplasmic + 15 tRNA(Asp), cytoplasmic + KLMA 30617 peptide + 10 s_1583 + 19 s_1591  (cytoplasm)

15177. r_KLMA_30631_peptide_translation
   805 ATP + 1610 H2O + 805 GTP + 27 Val-tRNA(Val) + 15 Ile-tRNA(Ile) + 35 Leu-tRNA(Leu) + 7 Trp-tRNA(Trp) + 8 Met-tRNA(Met) + 2 Cys-tRNA(Cys) + 5 His-tRNA(His) + 18 Tyr-tRNA(Tyr) + 37 Ala-tRNA(Ala) + 20 Asn-tRNA(Asn) + 14 Gln-tRNA(Gln) + 34 Gly-tRNA(Gly) + 28 Lys-tRNA(Lys) + 15 Phe-tRNA(Phe) + 15 Pro-tRNA(Pro) + 25 Ser-tRNA(Ser) + 25 Thr-tRNA(Thr) + 17 Asp-tRNA(Asp) + 24 s_0428 + 31 s_0748 -> 1610 H+ + 805 ADP + 1610 phosphate + 805 GDP + 27 tRNA(Val), cytoplasmic + 15 tRNA(Ile), cytoplasmic + 35 tRNA(Leu), cytoplasmic + 7 tRNA(Trp), cytoplasmic + 8 tRNA(Met), cytoplasmic + 2 tRNA(Cys), cytoplasmic + 5 tRNA(His), cytoplasmic + 18 tRNA(Tyr), cytoplasmic + 37 tRNA(Ala), cytoplasmic + 20 tRNA(Asn), cytoplasmic + 14 tRNA(Gln), cytoplasmic + 34 tRNA(Gly), cytoplasmic + 28 tRNA(Lys), cytoplasmic + 15 tRNA(Phe), cytoplasmic + 15 tRNA(Pro), cytoplasmic + 25 tRNA(Ser), cytoplasmic + 25 tRNA(Thr), cytoplasmic + 17 tRNA(Asp), cytoplasmic + KLMA 30631 peptide + 24 s_1583 + 31 s_1591  (cytoplasm)

15178. r_KLMA_30634_peptide_translation
   671 ATP + 1342 H2O + 671 GTP + 26 Val-tRNA(Val) + 24 Ile-tRNA(Ile) + 28 Leu-tRNA(Leu) + 2 Trp-tRNA(Trp) + 5 Met-tRNA(Met) + 4 His-tRNA(His) + 10 Tyr-tRNA(Tyr) + 40 Ala-tRNA(Ala) + 10 Asn-tRNA(Asn) + 11 Gln-tRNA(Gln) + 19 Gly-tRNA(Gly) + 32 Lys-tRNA(Lys) + 14 Phe-tRNA(Phe) + 10 Pro-tRNA(Pro) + 23 Ser-tRNA(Ser) + 20 Thr-tRNA(Thr) + 21 Asp-tRNA(Asp) + 8 s_0428 + 28 s_0748 -> 1342 H+ + 671 ADP + 1342 phosphate + 671 GDP + 26 tRNA(Val), cytoplasmic + 24 tRNA(Ile), cytoplasmic + 28 tRNA(Leu), cytoplasmic + 2 tRNA(Trp), cytoplasmic + 5 tRNA(Met), cytoplasmic + 4 tRNA(His), cytoplasmic + 10 tRNA(Tyr), cytoplasmic + 40 tRNA(Ala), cytoplasmic + 10 tRNA(Asn), cytoplasmic + 11 tRNA(Gln), cytoplasmic + 19 tRNA(Gly), cytoplasmic + 32 tRNA(Lys), cytoplasmic + 14 tRNA(Phe), cytoplasmic + 10 tRNA(Pro), cytoplasmic + 23 tRNA(Ser), cytoplasmic + 20 tRNA(Thr), cytoplasmic + 21 tRNA(Asp), cytoplasmic + KLMA 30634 peptide + 8 s_1583 + 28 s_1591  (cytoplasm)

15179. r_KLMA_30640_peptide_translation
   749 ATP + 1498 H2O + 749 GTP + 26 Val-tRNA(Val) + 17 Ile-tRNA(Ile) + 35 Leu-tRNA(Leu) + 7 Trp-tRNA(Trp) + 3 Met-tRNA(Met) + 7 Cys-tRNA(Cys) + 11 His-tRNA(His) + 18 Tyr-tRNA(Tyr) + 29 Ala-tRNA(Ala) + 18 Asn-tRNA(Asn) + 8 Gln-tRNA(Gln) + 37 Gly-tRNA(Gly) + 28 Lys-tRNA(Lys) + 13 Phe-tRNA(Phe) + 20 Pro-tRNA(Pro) + 28 Ser-tRNA(Ser) + 18 Thr-tRNA(Thr) + 23 Asp-tRNA(Asp) + 13 s_0428 + 15 s_0748 -> 1498 H+ + 749 ADP + 1498 phosphate + 749 GDP + 26 tRNA(Val), cytoplasmic + 17 tRNA(Ile), cytoplasmic + 35 tRNA(Leu), cytoplasmic + 7 tRNA(Trp), cytoplasmic + 3 tRNA(Met), cytoplasmic + 7 tRNA(Cys), cytoplasmic + 11 tRNA(His), cytoplasmic + 18 tRNA(Tyr), cytoplasmic + 29 tRNA(Ala), cytoplasmic + 18 tRNA(Asn), cytoplasmic + 8 tRNA(Gln), cytoplasmic + 37 tRNA(Gly), cytoplasmic + 28 tRNA(Lys), cytoplasmic + 13 tRNA(Phe), cytoplasmic + 20 tRNA(Pro), cytoplasmic + 28 tRNA(Ser), cytoplasmic + 18 tRNA(Thr), cytoplasmic + 23 tRNA(Asp), cytoplasmic + KLMA 30640 peptide + 13 s_1583 + 15 s_1591  (cytoplasm)

15180. r_KLMA_30641_peptide_translation
   583 ATP + 1166 H2O + 583 GTP + 19 Val-tRNA(Val) + 24 Ile-tRNA(Ile) + 24 Leu-tRNA(Leu) + 2 Trp-tRNA(Trp) + 6 Met-tRNA(Met) + 3 Cys-tRNA(Cys) + 6 His-tRNA(His) + 10 Tyr-tRNA(Tyr) + 28 Ala-tRNA(Ala) + 14 Asn-tRNA(Asn) + 5 Gln-tRNA(Gln) + 17 Gly-tRNA(Gly) + 20 Lys-tRNA(Lys) + 14 Phe-tRNA(Phe) + 17 Pro-tRNA(Pro) + 20 Ser-tRNA(Ser) + 15 Thr-tRNA(Thr) + 12 Asp-tRNA(Asp) + 12 s_0428 + 23 s_0748 -> 1166 H+ + 583 ADP + 1166 phosphate + 583 GDP + 19 tRNA(Val), cytoplasmic + 24 tRNA(Ile), cytoplasmic + 24 tRNA(Leu), cytoplasmic + 2 tRNA(Trp), cytoplasmic + 6 tRNA(Met), cytoplasmic + 3 tRNA(Cys), cytoplasmic + 6 tRNA(His), cytoplasmic + 10 tRNA(Tyr), cytoplasmic + 28 tRNA(Ala), cytoplasmic + 14 tRNA(Asn), cytoplasmic + 5 tRNA(Gln), cytoplasmic + 17 tRNA(Gly), cytoplasmic + 20 tRNA(Lys), cytoplasmic + 14 tRNA(Phe), cytoplasmic + 17 tRNA(Pro), cytoplasmic + 20 tRNA(Ser), cytoplasmic + 15 tRNA(Thr), cytoplasmic + 12 tRNA(Asp), cytoplasmic + KLMA 30641 peptide + 12 s_1583 + 23 s_1591  (cytoplasm)

15181. r_KLMA_30643_peptide_translation
   847 ATP + 1694 H2O + 847 GTP + 24 Val-tRNA(Val) + 35 Ile-tRNA(Ile) + 40 Leu-tRNA(Leu) + 5 Trp-tRNA(Trp) + 8 Met-tRNA(Met) + 7 Cys-tRNA(Cys) + 4 His-tRNA(His) + 15 Tyr-tRNA(Tyr) + 23 Ala-tRNA(Ala) + 14 Asn-tRNA(Asn) + 21 Gln-tRNA(Gln) + 29 Gly-tRNA(Gly) + 29 Lys-tRNA(Lys) + 21 Phe-tRNA(Phe) + 17 Pro-tRNA(Pro) + 29 Ser-tRNA(Ser) + 17 Thr-tRNA(Thr) + 27 Asp-tRNA(Asp) + 22 s_0428 + 36 s_0748 -> 1694 H+ + 847 ADP + 1694 phosphate + 847 GDP + 24 tRNA(Val), cytoplasmic + 35 tRNA(Ile), cytoplasmic + 40 tRNA(Leu), cytoplasmic + 5 tRNA(Trp), cytoplasmic + 8 tRNA(Met), cytoplasmic + 7 tRNA(Cys), cytoplasmic + 4 tRNA(His), cytoplasmic + 15 tRNA(Tyr), cytoplasmic + 23 tRNA(Ala), cytoplasmic + 14 tRNA(Asn), cytoplasmic + 21 tRNA(Gln), cytoplasmic + 29 tRNA(Gly), cytoplasmic + 29 tRNA(Lys), cytoplasmic + 21 tRNA(Phe), cytoplasmic + 17 tRNA(Pro), cytoplasmic + 29 tRNA(Ser), cytoplasmic + 17 tRNA(Thr), cytoplasmic + 27 tRNA(Asp), cytoplasmic + KLMA 30643 peptide + 22 s_1583 + 36 s_1591  (cytoplasm)

15182. r_KLMA_30650_peptide_translation
   433 ATP + 866 H2O + 433 GTP + 13 Val-tRNA(Val) + 18 Ile-tRNA(Ile) + 25 Leu-tRNA(Leu) + 2 Trp-tRNA(Trp) + 4 Met-tRNA(Met) + 4 Cys-tRNA(Cys) + 5 His-tRNA(His) + 5 Tyr-tRNA(Tyr) + 21 Ala-tRNA(Ala) + 7 Asn-tRNA(Asn) + 7 Gln-tRNA(Gln) + 13 Gly-tRNA(Gly) + 18 Lys-tRNA(Lys) + 3 Phe-tRNA(Phe) + 11 Pro-tRNA(Pro) + 13 Ser-tRNA(Ser) + 10 Thr-tRNA(Thr) + 12 Asp-tRNA(Asp) + 8 s_0428 + 17 s_0748 -> 866 H+ + 433 ADP + 866 phosphate + 433 GDP + 13 tRNA(Val), cytoplasmic + 18 tRNA(Ile), cytoplasmic + 25 tRNA(Leu), cytoplasmic + 2 tRNA(Trp), cytoplasmic + 4 tRNA(Met), cytoplasmic + 4 tRNA(Cys), cytoplasmic + 5 tRNA(His), cytoplasmic + 5 tRNA(Tyr), cytoplasmic + 21 tRNA(Ala), cytoplasmic + 7 tRNA(Asn), cytoplasmic + 7 tRNA(Gln), cytoplasmic + 13 tRNA(Gly), cytoplasmic + 18 tRNA(Lys), cytoplasmic + 3 tRNA(Phe), cytoplasmic + 11 tRNA(Pro), cytoplasmic + 13 tRNA(Ser), cytoplasmic + 10 tRNA(Thr), cytoplasmic + 12 tRNA(Asp), cytoplasmic + KLMA 30650 peptide + 8 s_1583 + 17 s_1591  (cytoplasm)

15183. r_KLMA_30654_peptide_translation
   1335 ATP + 2670 H2O + 1335 GTP + 37 Val-tRNA(Val) + 31 Ile-tRNA(Ile) + 57 Leu-tRNA(Leu) + 10 Trp-tRNA(Trp) + 15 Met-tRNA(Met) + 6 Cys-tRNA(Cys) + 17 His-tRNA(His) + 39 Tyr-tRNA(Tyr) + 47 Ala-tRNA(Ala) + 34 Asn-tRNA(Asn) + 41 Gln-tRNA(Gln) + 28 Gly-tRNA(Gly) + 40 Lys-tRNA(Lys) + 38 Phe-tRNA(Phe) + 30 Pro-tRNA(Pro) + 62 Ser-tRNA(Ser) + 38 Thr-tRNA(Thr) + 34 Asp-tRNA(Asp) + 26 s_0428 + 37 s_0748 -> 2670 H+ + 1335 ADP + 2670 phosphate + 1335 GDP + 37 tRNA(Val), cytoplasmic + 31 tRNA(Ile), cytoplasmic + 57 tRNA(Leu), cytoplasmic + 10 tRNA(Trp), cytoplasmic + 15 tRNA(Met), cytoplasmic + 6 tRNA(Cys), cytoplasmic + 17 tRNA(His), cytoplasmic + 39 tRNA(Tyr), cytoplasmic + 47 tRNA(Ala), cytoplasmic + 34 tRNA(Asn), cytoplasmic + 41 tRNA(Gln), cytoplasmic + 28 tRNA(Gly), cytoplasmic + 40 tRNA(Lys), cytoplasmic + 38 tRNA(Phe), cytoplasmic + 30 tRNA(Pro), cytoplasmic + 62 tRNA(Ser), cytoplasmic + 38 tRNA(Thr), cytoplasmic + 34 tRNA(Asp), cytoplasmic + KLMA 30654 peptide + 26 s_1583 + 37 s_1591  (cytoplasm)

15184. r_KLMA_30671_peptide_translation
   753 ATP + 1506 H2O + 753 GTP + 24 Val-tRNA(Val) + 13 Ile-tRNA(Ile) + 26 Leu-tRNA(Leu) + 5 Trp-tRNA(Trp) + 11 Met-tRNA(Met) + 3 Cys-tRNA(Cys) + 11 His-tRNA(His) + 20 Tyr-tRNA(Tyr) + 36 Ala-tRNA(Ala) + 14 Asn-tRNA(Asn) + 8 Gln-tRNA(Gln) + 29 Gly-tRNA(Gly) + 27 Lys-tRNA(Lys) + 19 Phe-tRNA(Phe) + 12 Pro-tRNA(Pro) + 26 Ser-tRNA(Ser) + 19 Thr-tRNA(Thr) + 23 Asp-tRNA(Asp) + 17 s_0428 + 33 s_0748 -> 1506 H+ + 753 ADP + 1506 phosphate + 753 GDP + 24 tRNA(Val), cytoplasmic + 13 tRNA(Ile), cytoplasmic + 26 tRNA(Leu), cytoplasmic + 5 tRNA(Trp), cytoplasmic + 11 tRNA(Met), cytoplasmic + 3 tRNA(Cys), cytoplasmic + 11 tRNA(His), cytoplasmic + 20 tRNA(Tyr), cytoplasmic + 36 tRNA(Ala), cytoplasmic + 14 tRNA(Asn), cytoplasmic + 8 tRNA(Gln), cytoplasmic + 29 tRNA(Gly), cytoplasmic + 27 tRNA(Lys), cytoplasmic + 19 tRNA(Phe), cytoplasmic + 12 tRNA(Pro), cytoplasmic + 26 tRNA(Ser), cytoplasmic + 19 tRNA(Thr), cytoplasmic + 23 tRNA(Asp), cytoplasmic + KLMA 30671 peptide + 17 s_1583 + 33 s_1591  (cytoplasm)

15185. r_KLMA_30672_peptide_translation
   1189 ATP + 2378 H2O + 1189 GTP + 30 Val-tRNA(Val) + 44 Ile-tRNA(Ile) + 50 Leu-tRNA(Leu) + 12 Trp-tRNA(Trp) + 16 Met-tRNA(Met) + 7 Cys-tRNA(Cys) + 9 His-tRNA(His) + 25 Tyr-tRNA(Tyr) + 50 Ala-tRNA(Ala) + 25 Asn-tRNA(Asn) + 11 Gln-tRNA(Gln) + 51 Gly-tRNA(Gly) + 32 Lys-tRNA(Lys) + 46 Phe-tRNA(Phe) + 20 Pro-tRNA(Pro) + 61 Ser-tRNA(Ser) + 32 Thr-tRNA(Thr) + 28 Asp-tRNA(Asp) + 22 s_0428 + 23 s_0748 -> 2378 H+ + 1189 ADP + 2378 phosphate + 1189 GDP + 30 tRNA(Val), cytoplasmic + 44 tRNA(Ile), cytoplasmic + 50 tRNA(Leu), cytoplasmic + 12 tRNA(Trp), cytoplasmic + 16 tRNA(Met), cytoplasmic + 7 tRNA(Cys), cytoplasmic + 9 tRNA(His), cytoplasmic + 25 tRNA(Tyr), cytoplasmic + 50 tRNA(Ala), cytoplasmic + 25 tRNA(Asn), cytoplasmic + 11 tRNA(Gln), cytoplasmic + 51 tRNA(Gly), cytoplasmic + 32 tRNA(Lys), cytoplasmic + 46 tRNA(Phe), cytoplasmic + 20 tRNA(Pro), cytoplasmic + 61 tRNA(Ser), cytoplasmic + 32 tRNA(Thr), cytoplasmic + 28 tRNA(Asp), cytoplasmic + KLMA 30672 peptide + 22 s_1583 + 23 s_1591  (cytoplasm)

15186. r_KLMA_30679_peptide_translation
   585 ATP + 1170 H2O + 585 GTP + 10 Val-tRNA(Val) + 20 Ile-tRNA(Ile) + 33 Leu-tRNA(Leu) + Trp-tRNA(Trp) + 6 Met-tRNA(Met) + 5 Cys-tRNA(Cys) + 6 His-tRNA(His) + 14 Tyr-tRNA(Tyr) + 19 Ala-tRNA(Ala) + 13 Asn-tRNA(Asn) + 12 Gln-tRNA(Gln) + 12 Gly-tRNA(Gly) + 22 Lys-tRNA(Lys) + 13 Phe-tRNA(Phe) + 12 Pro-tRNA(Pro) + 18 Ser-tRNA(Ser) + 13 Thr-tRNA(Thr) + 24 Asp-tRNA(Asp) + 18 s_0428 + 21 s_0748 -> 1170 H+ + 585 ADP + 1170 phosphate + 585 GDP + 10 tRNA(Val), cytoplasmic + 20 tRNA(Ile), cytoplasmic + 33 tRNA(Leu), cytoplasmic + tRNA(Trp), cytoplasmic + 6 tRNA(Met), cytoplasmic + 5 tRNA(Cys), cytoplasmic + 6 tRNA(His), cytoplasmic + 14 tRNA(Tyr), cytoplasmic + 19 tRNA(Ala), cytoplasmic + 13 tRNA(Asn), cytoplasmic + 12 tRNA(Gln), cytoplasmic + 12 tRNA(Gly), cytoplasmic + 22 tRNA(Lys), cytoplasmic + 13 tRNA(Phe), cytoplasmic + 12 tRNA(Pro), cytoplasmic + 18 tRNA(Ser), cytoplasmic + 13 tRNA(Thr), cytoplasmic + 24 tRNA(Asp), cytoplasmic + KLMA 30679 peptide + 18 s_1583 + 21 s_1591  (cytoplasm)

15187. r_KLMA_30687_peptide_translation
   901 ATP + 1802 H2O + 901 GTP + 33 Val-tRNA(Val) + 30 Ile-tRNA(Ile) + 42 Leu-tRNA(Leu) + 4 Trp-tRNA(Trp) + 11 Met-tRNA(Met) + 11 Cys-tRNA(Cys) + 15 His-tRNA(His) + 14 Tyr-tRNA(Tyr) + 51 Ala-tRNA(Ala) + 16 Asn-tRNA(Asn) + 13 Gln-tRNA(Gln) + 33 Gly-tRNA(Gly) + 32 Lys-tRNA(Lys) + 18 Phe-tRNA(Phe) + 12 Pro-tRNA(Pro) + 20 Ser-tRNA(Ser) + 24 Thr-tRNA(Thr) + 27 Asp-tRNA(Asp) + 13 s_0428 + 31 s_0748 -> 1802 H+ + 901 ADP + 1802 phosphate + 901 GDP + 33 tRNA(Val), cytoplasmic + 30 tRNA(Ile), cytoplasmic + 42 tRNA(Leu), cytoplasmic + 4 tRNA(Trp), cytoplasmic + 11 tRNA(Met), cytoplasmic + 11 tRNA(Cys), cytoplasmic + 15 tRNA(His), cytoplasmic + 14 tRNA(Tyr), cytoplasmic + 51 tRNA(Ala), cytoplasmic + 16 tRNA(Asn), cytoplasmic + 13 tRNA(Gln), cytoplasmic + 33 tRNA(Gly), cytoplasmic + 32 tRNA(Lys), cytoplasmic + 18 tRNA(Phe), cytoplasmic + 12 tRNA(Pro), cytoplasmic + 20 tRNA(Ser), cytoplasmic + 24 tRNA(Thr), cytoplasmic + 27 tRNA(Asp), cytoplasmic + KLMA 30687 peptide + 13 s_1583 + 31 s_1591  (cytoplasm)

15188. r_KLMA_30695_peptide_translation
   1039 ATP + 2078 H2O + 1039 GTP + 34 Val-tRNA(Val) + 36 Ile-tRNA(Ile) + 47 Leu-tRNA(Leu) + 6 Trp-tRNA(Trp) + 12 Met-tRNA(Met) + 5 Cys-tRNA(Cys) + 10 His-tRNA(His) + 21 Tyr-tRNA(Tyr) + 36 Ala-tRNA(Ala) + 20 Asn-tRNA(Asn) + 9 Gln-tRNA(Gln) + 42 Gly-tRNA(Gly) + 41 Lys-tRNA(Lys) + 21 Phe-tRNA(Phe) + 26 Pro-tRNA(Pro) + 37 Ser-tRNA(Ser) + 21 Thr-tRNA(Thr) + 38 Asp-tRNA(Asp) + 21 s_0428 + 36 s_0748 -> 2078 H+ + 1039 ADP + 2078 phosphate + 1039 GDP + 34 tRNA(Val), cytoplasmic + 36 tRNA(Ile), cytoplasmic + 47 tRNA(Leu), cytoplasmic + 6 tRNA(Trp), cytoplasmic + 12 tRNA(Met), cytoplasmic + 5 tRNA(Cys), cytoplasmic + 10 tRNA(His), cytoplasmic + 21 tRNA(Tyr), cytoplasmic + 36 tRNA(Ala), cytoplasmic + 20 tRNA(Asn), cytoplasmic + 9 tRNA(Gln), cytoplasmic + 42 tRNA(Gly), cytoplasmic + 41 tRNA(Lys), cytoplasmic + 21 tRNA(Phe), cytoplasmic + 26 tRNA(Pro), cytoplasmic + 37 tRNA(Ser), cytoplasmic + 21 tRNA(Thr), cytoplasmic + 38 tRNA(Asp), cytoplasmic + KLMA 30695 peptide + 21 s_1583 + 36 s_1591  (cytoplasm)

15189. r_KLMA_30697_peptide_translation
   1589 ATP + 3178 H2O + 1589 GTP + 72 Val-tRNA(Val) + 53 Ile-tRNA(Ile) + 72 Leu-tRNA(Leu) + 5 Trp-tRNA(Trp) + 14 Met-tRNA(Met) + 6 Cys-tRNA(Cys) + 12 His-tRNA(His) + 21 Tyr-tRNA(Tyr) + 67 Ala-tRNA(Ala) + 38 Asn-tRNA(Asn) + 24 Gln-tRNA(Gln) + 79 Gly-tRNA(Gly) + 60 Lys-tRNA(Lys) + 29 Phe-tRNA(Phe) + 40 Pro-tRNA(Pro) + 43 Ser-tRNA(Ser) + 46 Thr-tRNA(Thr) + 45 Asp-tRNA(Asp) + 16 s_0428 + 52 s_0748 -> 3178 H+ + 1589 ADP + 3178 phosphate + 1589 GDP + 72 tRNA(Val), cytoplasmic + 53 tRNA(Ile), cytoplasmic + 72 tRNA(Leu), cytoplasmic + 5 tRNA(Trp), cytoplasmic + 14 tRNA(Met), cytoplasmic + 6 tRNA(Cys), cytoplasmic + 12 tRNA(His), cytoplasmic + 21 tRNA(Tyr), cytoplasmic + 67 tRNA(Ala), cytoplasmic + 38 tRNA(Asn), cytoplasmic + 24 tRNA(Gln), cytoplasmic + 79 tRNA(Gly), cytoplasmic + 60 tRNA(Lys), cytoplasmic + 29 tRNA(Phe), cytoplasmic + 40 tRNA(Pro), cytoplasmic + 43 tRNA(Ser), cytoplasmic + 46 tRNA(Thr), cytoplasmic + 45 tRNA(Asp), cytoplasmic + KLMA 30697 peptide + 16 s_1583 + 52 s_1591  (cytoplasm)

15190. r_KLMA_30705_peptide_translation
   769 ATP + 1538 H2O + 769 GTP + 24 Val-tRNA(Val) + 29 Ile-tRNA(Ile) + 35 Leu-tRNA(Leu) + 5 Trp-tRNA(Trp) + 6 Met-tRNA(Met) + 14 Cys-tRNA(Cys) + 7 His-tRNA(His) + 13 Tyr-tRNA(Tyr) + 22 Ala-tRNA(Ala) + 20 Asn-tRNA(Asn) + 11 Gln-tRNA(Gln) + 18 Gly-tRNA(Gly) + 33 Lys-tRNA(Lys) + 18 Phe-tRNA(Phe) + 13 Pro-tRNA(Pro) + 30 Ser-tRNA(Ser) + 17 Thr-tRNA(Thr) + 26 Asp-tRNA(Asp) + 21 s_0428 + 22 s_0748 -> 1538 H+ + 769 ADP + 1538 phosphate + 769 GDP + 24 tRNA(Val), cytoplasmic + 29 tRNA(Ile), cytoplasmic + 35 tRNA(Leu), cytoplasmic + 5 tRNA(Trp), cytoplasmic + 6 tRNA(Met), cytoplasmic + 14 tRNA(Cys), cytoplasmic + 7 tRNA(His), cytoplasmic + 13 tRNA(Tyr), cytoplasmic + 22 tRNA(Ala), cytoplasmic + 20 tRNA(Asn), cytoplasmic + 11 tRNA(Gln), cytoplasmic + 18 tRNA(Gly), cytoplasmic + 33 tRNA(Lys), cytoplasmic + 18 tRNA(Phe), cytoplasmic + 13 tRNA(Pro), cytoplasmic + 30 tRNA(Ser), cytoplasmic + 17 tRNA(Thr), cytoplasmic + 26 tRNA(Asp), cytoplasmic + KLMA 30705 peptide + 21 s_1583 + 22 s_1591  (cytoplasm)

15191. r_KLMA_30709_peptide_translation
   1415 ATP + 2830 H2O + 1415 GTP + 49 Val-tRNA(Val) + 47 Ile-tRNA(Ile) + 64 Leu-tRNA(Leu) + 12 Trp-tRNA(Trp) + 13 Met-tRNA(Met) + 6 Cys-tRNA(Cys) + 16 His-tRNA(His) + 26 Tyr-tRNA(Tyr) + 48 Ala-tRNA(Ala) + 37 Asn-tRNA(Asn) + 18 Gln-tRNA(Gln) + 36 Gly-tRNA(Gly) + 67 Lys-tRNA(Lys) + 29 Phe-tRNA(Phe) + 30 Pro-tRNA(Pro) + 34 Ser-tRNA(Ser) + 34 Thr-tRNA(Thr) + 49 Asp-tRNA(Asp) + 35 s_0428 + 57 s_0748 -> 2830 H+ + 1415 ADP + 2830 phosphate + 1415 GDP + 49 tRNA(Val), cytoplasmic + 47 tRNA(Ile), cytoplasmic + 64 tRNA(Leu), cytoplasmic + 12 tRNA(Trp), cytoplasmic + 13 tRNA(Met), cytoplasmic + 6 tRNA(Cys), cytoplasmic + 16 tRNA(His), cytoplasmic + 26 tRNA(Tyr), cytoplasmic + 48 tRNA(Ala), cytoplasmic + 37 tRNA(Asn), cytoplasmic + 18 tRNA(Gln), cytoplasmic + 36 tRNA(Gly), cytoplasmic + 67 tRNA(Lys), cytoplasmic + 29 tRNA(Phe), cytoplasmic + 30 tRNA(Pro), cytoplasmic + 34 tRNA(Ser), cytoplasmic + 34 tRNA(Thr), cytoplasmic + 49 tRNA(Asp), cytoplasmic + KLMA 30709 peptide + 35 s_1583 + 57 s_1591  (cytoplasm)

15192. r_KLMA_30719_peptide_translation
   1089 ATP + 2178 H2O + 1089 GTP + 30 Val-tRNA(Val) + 34 Ile-tRNA(Ile) + 42 Leu-tRNA(Leu) + 9 Trp-tRNA(Trp) + 15 Met-tRNA(Met) + 10 Cys-tRNA(Cys) + 15 His-tRNA(His) + 22 Tyr-tRNA(Tyr) + 45 Ala-tRNA(Ala) + 27 Asn-tRNA(Asn) + 11 Gln-tRNA(Gln) + 37 Gly-tRNA(Gly) + 30 Lys-tRNA(Lys) + 19 Phe-tRNA(Phe) + 30 Pro-tRNA(Pro) + 38 Ser-tRNA(Ser) + 39 Thr-tRNA(Thr) + 24 Asp-tRNA(Asp) + 24 s_0428 + 43 s_0748 -> 2178 H+ + 1089 ADP + 2178 phosphate + 1089 GDP + 30 tRNA(Val), cytoplasmic + 34 tRNA(Ile), cytoplasmic + 42 tRNA(Leu), cytoplasmic + 9 tRNA(Trp), cytoplasmic + 15 tRNA(Met), cytoplasmic + 10 tRNA(Cys), cytoplasmic + 15 tRNA(His), cytoplasmic + 22 tRNA(Tyr), cytoplasmic + 45 tRNA(Ala), cytoplasmic + 27 tRNA(Asn), cytoplasmic + 11 tRNA(Gln), cytoplasmic + 37 tRNA(Gly), cytoplasmic + 30 tRNA(Lys), cytoplasmic + 19 tRNA(Phe), cytoplasmic + 30 tRNA(Pro), cytoplasmic + 38 tRNA(Ser), cytoplasmic + 39 tRNA(Thr), cytoplasmic + 24 tRNA(Asp), cytoplasmic + KLMA 30719 peptide + 24 s_1583 + 43 s_1591  (cytoplasm)

15193. r_KLMA_30722_peptide_translation
   1287 ATP + 2574 H2O + 1287 GTP + 52 Val-tRNA(Val) + 32 Ile-tRNA(Ile) + 63 Leu-tRNA(Leu) + 8 Trp-tRNA(Trp) + 18 Met-tRNA(Met) + 5 Cys-tRNA(Cys) + 10 His-tRNA(His) + 26 Tyr-tRNA(Tyr) + 53 Ala-tRNA(Ala) + 25 Asn-tRNA(Asn) + 23 Gln-tRNA(Gln) + 42 Gly-tRNA(Gly) + 46 Lys-tRNA(Lys) + 19 Phe-tRNA(Phe) + 29 Pro-tRNA(Pro) + 50 Ser-tRNA(Ser) + 46 Thr-tRNA(Thr) + 34 Asp-tRNA(Asp) + 30 s_0428 + 32 s_0748 -> 2574 H+ + 1287 ADP + 2574 phosphate + 1287 GDP + 52 tRNA(Val), cytoplasmic + 32 tRNA(Ile), cytoplasmic + 63 tRNA(Leu), cytoplasmic + 8 tRNA(Trp), cytoplasmic + 18 tRNA(Met), cytoplasmic + 5 tRNA(Cys), cytoplasmic + 10 tRNA(His), cytoplasmic + 26 tRNA(Tyr), cytoplasmic + 53 tRNA(Ala), cytoplasmic + 25 tRNA(Asn), cytoplasmic + 23 tRNA(Gln), cytoplasmic + 42 tRNA(Gly), cytoplasmic + 46 tRNA(Lys), cytoplasmic + 19 tRNA(Phe), cytoplasmic + 29 tRNA(Pro), cytoplasmic + 50 tRNA(Ser), cytoplasmic + 46 tRNA(Thr), cytoplasmic + 34 tRNA(Asp), cytoplasmic + KLMA 30722 peptide + 30 s_1583 + 32 s_1591  (cytoplasm)

15194. r_KLMA_30726_peptide_translation
   427 ATP + 854 H2O + 427 GTP + 19 Val-tRNA(Val) + 20 Ile-tRNA(Ile) + 19 Leu-tRNA(Leu) + 2 Trp-tRNA(Trp) + 2 Met-tRNA(Met) + 6 Cys-tRNA(Cys) + 3 His-tRNA(His) + 5 Tyr-tRNA(Tyr) + 15 Ala-tRNA(Ala) + 15 Asn-tRNA(Asn) + 8 Gln-tRNA(Gln) + 11 Gly-tRNA(Gly) + 10 Lys-tRNA(Lys) + 13 Phe-tRNA(Phe) + 6 Pro-tRNA(Pro) + 17 Ser-tRNA(Ser) + 11 Thr-tRNA(Thr) + 9 Asp-tRNA(Asp) + 8 s_0428 + 14 s_0748 -> 854 H+ + 427 ADP + 854 phosphate + 427 GDP + 19 tRNA(Val), cytoplasmic + 20 tRNA(Ile), cytoplasmic + 19 tRNA(Leu), cytoplasmic + 2 tRNA(Trp), cytoplasmic + 2 tRNA(Met), cytoplasmic + 6 tRNA(Cys), cytoplasmic + 3 tRNA(His), cytoplasmic + 5 tRNA(Tyr), cytoplasmic + 15 tRNA(Ala), cytoplasmic + 15 tRNA(Asn), cytoplasmic + 8 tRNA(Gln), cytoplasmic + 11 tRNA(Gly), cytoplasmic + 10 tRNA(Lys), cytoplasmic + 13 tRNA(Phe), cytoplasmic + 6 tRNA(Pro), cytoplasmic + 17 tRNA(Ser), cytoplasmic + 11 tRNA(Thr), cytoplasmic + 9 tRNA(Asp), cytoplasmic + KLMA 30726 peptide + 8 s_1583 + 14 s_1591  (cytoplasm)

15195. r_KLMA_30728_peptide_translation
   1135 ATP + 2270 H2O + 1135 GTP + 45 Val-tRNA(Val) + 34 Ile-tRNA(Ile) + 43 Leu-tRNA(Leu) + 9 Trp-tRNA(Trp) + 23 Met-tRNA(Met) + 11 Cys-tRNA(Cys) + 10 His-tRNA(His) + 29 Tyr-tRNA(Tyr) + 48 Ala-tRNA(Ala) + 24 Asn-tRNA(Asn) + 13 Gln-tRNA(Gln) + 41 Gly-tRNA(Gly) + 29 Lys-tRNA(Lys) + 41 Phe-tRNA(Phe) + 23 Pro-tRNA(Pro) + 49 Ser-tRNA(Ser) + 29 Thr-tRNA(Thr) + 14 Asp-tRNA(Asp) + 20 s_0428 + 32 s_0748 -> 2270 H+ + 1135 ADP + 2270 phosphate + 1135 GDP + 45 tRNA(Val), cytoplasmic + 34 tRNA(Ile), cytoplasmic + 43 tRNA(Leu), cytoplasmic + 9 tRNA(Trp), cytoplasmic + 23 tRNA(Met), cytoplasmic + 11 tRNA(Cys), cytoplasmic + 10 tRNA(His), cytoplasmic + 29 tRNA(Tyr), cytoplasmic + 48 tRNA(Ala), cytoplasmic + 24 tRNA(Asn), cytoplasmic + 13 tRNA(Gln), cytoplasmic + 41 tRNA(Gly), cytoplasmic + 29 tRNA(Lys), cytoplasmic + 41 tRNA(Phe), cytoplasmic + 23 tRNA(Pro), cytoplasmic + 49 tRNA(Ser), cytoplasmic + 29 tRNA(Thr), cytoplasmic + 14 tRNA(Asp), cytoplasmic + KLMA 30728 peptide + 20 s_1583 + 32 s_1591  (cytoplasm)

15196. r_KLMA_40003_peptide_translation
   969 ATP + 1938 H2O + 969 GTP + 26 Val-tRNA(Val) + 25 Ile-tRNA(Ile) + 44 Leu-tRNA(Leu) + 6 Trp-tRNA(Trp) + 8 Met-tRNA(Met) + Cys-tRNA(Cys) + 9 His-tRNA(His) + 21 Tyr-tRNA(Tyr) + 45 Ala-tRNA(Ala) + 37 Asn-tRNA(Asn) + 11 Gln-tRNA(Gln) + 25 Gly-tRNA(Gly) + 24 Lys-tRNA(Lys) + 18 Phe-tRNA(Phe) + 18 Pro-tRNA(Pro) + 54 Ser-tRNA(Ser) + 45 Thr-tRNA(Thr) + 39 Asp-tRNA(Asp) + 10 s_0428 + 18 s_0748 -> 1938 H+ + 969 ADP + 1938 phosphate + 969 GDP + 26 tRNA(Val), cytoplasmic + 25 tRNA(Ile), cytoplasmic + 44 tRNA(Leu), cytoplasmic + 6 tRNA(Trp), cytoplasmic + 8 tRNA(Met), cytoplasmic + tRNA(Cys), cytoplasmic + 9 tRNA(His), cytoplasmic + 21 tRNA(Tyr), cytoplasmic + 45 tRNA(Ala), cytoplasmic + 37 tRNA(Asn), cytoplasmic + 11 tRNA(Gln), cytoplasmic + 25 tRNA(Gly), cytoplasmic + 24 tRNA(Lys), cytoplasmic + 18 tRNA(Phe), cytoplasmic + 18 tRNA(Pro), cytoplasmic + 54 tRNA(Ser), cytoplasmic + 45 tRNA(Thr), cytoplasmic + 39 tRNA(Asp), cytoplasmic + KLMA 40003 peptide + 10 s_1583 + 18 s_1591  (cytoplasm)

15197. r_KLMA_40006_peptide_translation
   1021 ATP + 2042 H2O + 1021 GTP + 27 Val-tRNA(Val) + 42 Ile-tRNA(Ile) + 54 Leu-tRNA(Leu) + 6 Trp-tRNA(Trp) + 14 Met-tRNA(Met) + 9 Cys-tRNA(Cys) + 3 His-tRNA(His) + 30 Tyr-tRNA(Tyr) + 37 Ala-tRNA(Ala) + 24 Asn-tRNA(Asn) + 12 Gln-tRNA(Gln) + 39 Gly-tRNA(Gly) + 29 Lys-tRNA(Lys) + 32 Phe-tRNA(Phe) + 14 Pro-tRNA(Pro) + 43 Ser-tRNA(Ser) + 32 Thr-tRNA(Thr) + 16 Asp-tRNA(Asp) + 20 s_0428 + 27 s_0748 -> 2042 H+ + 1021 ADP + 2042 phosphate + 1021 GDP + 27 tRNA(Val), cytoplasmic + 42 tRNA(Ile), cytoplasmic + 54 tRNA(Leu), cytoplasmic + 6 tRNA(Trp), cytoplasmic + 14 tRNA(Met), cytoplasmic + 9 tRNA(Cys), cytoplasmic + 3 tRNA(His), cytoplasmic + 30 tRNA(Tyr), cytoplasmic + 37 tRNA(Ala), cytoplasmic + 24 tRNA(Asn), cytoplasmic + 12 tRNA(Gln), cytoplasmic + 39 tRNA(Gly), cytoplasmic + 29 tRNA(Lys), cytoplasmic + 32 tRNA(Phe), cytoplasmic + 14 tRNA(Pro), cytoplasmic + 43 tRNA(Ser), cytoplasmic + 32 tRNA(Thr), cytoplasmic + 16 tRNA(Asp), cytoplasmic + KLMA 40006 peptide + 20 s_1583 + 27 s_1591  (cytoplasm)

15198. r_KLMA_40007_peptide_translation
   2575 ATP + 5150 H2O + 2575 GTP + 84 Val-tRNA(Val) + 101 Ile-tRNA(Ile) + 112 Leu-tRNA(Leu) + 5 Trp-tRNA(Trp) + 28 Met-tRNA(Met) + 18 Cys-tRNA(Cys) + 24 His-tRNA(His) + 29 Tyr-tRNA(Tyr) + 74 Ala-tRNA(Ala) + 65 Asn-tRNA(Asn) + 33 Gln-tRNA(Gln) + 117 Gly-tRNA(Gly) + 77 Lys-tRNA(Lys) + 55 Phe-tRNA(Phe) + 58 Pro-tRNA(Pro) + 104 Ser-tRNA(Ser) + 87 Thr-tRNA(Thr) + 80 Asp-tRNA(Asp) + 56 s_0428 + 80 s_0748 -> 5150 H+ + 2575 ADP + 5150 phosphate + 2575 GDP + 84 tRNA(Val), cytoplasmic + 101 tRNA(Ile), cytoplasmic + 112 tRNA(Leu), cytoplasmic + 5 tRNA(Trp), cytoplasmic + 28 tRNA(Met), cytoplasmic + 18 tRNA(Cys), cytoplasmic + 24 tRNA(His), cytoplasmic + 29 tRNA(Tyr), cytoplasmic + 74 tRNA(Ala), cytoplasmic + 65 tRNA(Asn), cytoplasmic + 33 tRNA(Gln), cytoplasmic + 117 tRNA(Gly), cytoplasmic + 77 tRNA(Lys), cytoplasmic + 55 tRNA(Phe), cytoplasmic + 58 tRNA(Pro), cytoplasmic + 104 tRNA(Ser), cytoplasmic + 87 tRNA(Thr), cytoplasmic + 80 tRNA(Asp), cytoplasmic + KLMA 40007 peptide + 56 s_1583 + 80 s_1591  (cytoplasm)

15199. r_KLMA_40009_peptide_translation
   1385 ATP + 2770 H2O + 1385 GTP + 62 Val-tRNA(Val) + 57 Ile-tRNA(Ile) + 68 Leu-tRNA(Leu) + 16 Trp-tRNA(Trp) + 16 Met-tRNA(Met) + 10 Cys-tRNA(Cys) + 9 His-tRNA(His) + 23 Tyr-tRNA(Tyr) + 63 Ala-tRNA(Ala) + 29 Asn-tRNA(Asn) + 11 Gln-tRNA(Gln) + 58 Gly-tRNA(Gly) + 28 Lys-tRNA(Lys) + 53 Phe-tRNA(Phe) + 19 Pro-tRNA(Pro) + 66 Ser-tRNA(Ser) + 38 Thr-tRNA(Thr) + 22 Asp-tRNA(Asp) + 19 s_0428 + 25 s_0748 -> 2770 H+ + 1385 ADP + 2770 phosphate + 1385 GDP + 62 tRNA(Val), cytoplasmic + 57 tRNA(Ile), cytoplasmic + 68 tRNA(Leu), cytoplasmic + 16 tRNA(Trp), cytoplasmic + 16 tRNA(Met), cytoplasmic + 10 tRNA(Cys), cytoplasmic + 9 tRNA(His), cytoplasmic + 23 tRNA(Tyr), cytoplasmic + 63 tRNA(Ala), cytoplasmic + 29 tRNA(Asn), cytoplasmic + 11 tRNA(Gln), cytoplasmic + 58 tRNA(Gly), cytoplasmic + 28 tRNA(Lys), cytoplasmic + 53 tRNA(Phe), cytoplasmic + 19 tRNA(Pro), cytoplasmic + 66 tRNA(Ser), cytoplasmic + 38 tRNA(Thr), cytoplasmic + 22 tRNA(Asp), cytoplasmic + KLMA 40009 peptide + 19 s_1583 + 25 s_1591  (cytoplasm)

15200. r_KLMA_40016_peptide_translation
   893 ATP + 1786 H2O + 893 GTP + 32 Val-tRNA(Val) + 28 Ile-tRNA(Ile) + 45 Leu-tRNA(Leu) + 6 Trp-tRNA(Trp) + 10 Met-tRNA(Met) + 4 Cys-tRNA(Cys) + 6 His-tRNA(His) + 21 Tyr-tRNA(Tyr) + 40 Ala-tRNA(Ala) + 10 Asn-tRNA(Asn) + 9 Gln-tRNA(Gln) + 32 Gly-tRNA(Gly) + 35 Lys-tRNA(Lys) + 11 Phe-tRNA(Phe) + 21 Pro-tRNA(Pro) + 39 Ser-tRNA(Ser) + 23 Thr-tRNA(Thr) + 31 Asp-tRNA(Asp) + 14 s_0428 + 29 s_0748 -> 1786 H+ + 893 ADP + 1786 phosphate + 893 GDP + 32 tRNA(Val), cytoplasmic + 28 tRNA(Ile), cytoplasmic + 45 tRNA(Leu), cytoplasmic + 6 tRNA(Trp), cytoplasmic + 10 tRNA(Met), cytoplasmic + 4 tRNA(Cys), cytoplasmic + 6 tRNA(His), cytoplasmic + 21 tRNA(Tyr), cytoplasmic + 40 tRNA(Ala), cytoplasmic + 10 tRNA(Asn), cytoplasmic + 9 tRNA(Gln), cytoplasmic + 32 tRNA(Gly), cytoplasmic + 35 tRNA(Lys), cytoplasmic + 11 tRNA(Phe), cytoplasmic + 21 tRNA(Pro), cytoplasmic + 39 tRNA(Ser), cytoplasmic + 23 tRNA(Thr), cytoplasmic + 31 tRNA(Asp), cytoplasmic + KLMA 40016 peptide + 14 s_1583 + 29 s_1591  (cytoplasm)

15201. r_KLMA_40018_peptide_translation
   2595 ATP + 5190 H2O + 2595 GTP + 91 Val-tRNA(Val) + 101 Ile-tRNA(Ile) + 105 Leu-tRNA(Leu) + 6 Trp-tRNA(Trp) + 26 Met-tRNA(Met) + 17 Cys-tRNA(Cys) + 31 His-tRNA(His) + 27 Tyr-tRNA(Tyr) + 81 Ala-tRNA(Ala) + 65 Asn-tRNA(Asn) + 43 Gln-tRNA(Gln) + 115 Gly-tRNA(Gly) + 66 Lys-tRNA(Lys) + 57 Phe-tRNA(Phe) + 60 Pro-tRNA(Pro) + 99 Ser-tRNA(Ser) + 82 Thr-tRNA(Thr) + 84 Asp-tRNA(Asp) + 60 s_0428 + 81 s_0748 -> 5190 H+ + 2595 ADP + 5190 phosphate + 2595 GDP + 91 tRNA(Val), cytoplasmic + 101 tRNA(Ile), cytoplasmic + 105 tRNA(Leu), cytoplasmic + 6 tRNA(Trp), cytoplasmic + 26 tRNA(Met), cytoplasmic + 17 tRNA(Cys), cytoplasmic + 31 tRNA(His), cytoplasmic + 27 tRNA(Tyr), cytoplasmic + 81 tRNA(Ala), cytoplasmic + 65 tRNA(Asn), cytoplasmic + 43 tRNA(Gln), cytoplasmic + 115 tRNA(Gly), cytoplasmic + 66 tRNA(Lys), cytoplasmic + 57 tRNA(Phe), cytoplasmic + 60 tRNA(Pro), cytoplasmic + 99 tRNA(Ser), cytoplasmic + 82 tRNA(Thr), cytoplasmic + 84 tRNA(Asp), cytoplasmic + KLMA 40018 peptide + 60 s_1583 + 81 s_1591  (cytoplasm)

15202. r_KLMA_40019_peptide_translation
   1125 ATP + 2250 H2O + 1125 GTP + 45 Val-tRNA(Val) + 52 Ile-tRNA(Ile) + 60 Leu-tRNA(Leu) + 13 Trp-tRNA(Trp) + 11 Met-tRNA(Met) + 9 Cys-tRNA(Cys) + 6 His-tRNA(His) + 22 Tyr-tRNA(Tyr) + 39 Ala-tRNA(Ala) + 27 Asn-tRNA(Asn) + 18 Gln-tRNA(Gln) + 28 Gly-tRNA(Gly) + 32 Lys-tRNA(Lys) + 36 Phe-tRNA(Phe) + 19 Pro-tRNA(Pro) + 50 Ser-tRNA(Ser) + 35 Thr-tRNA(Thr) + 20 Asp-tRNA(Asp) + 14 s_0428 + 26 s_0748 -> 2250 H+ + 1125 ADP + 2250 phosphate + 1125 GDP + 45 tRNA(Val), cytoplasmic + 52 tRNA(Ile), cytoplasmic + 60 tRNA(Leu), cytoplasmic + 13 tRNA(Trp), cytoplasmic + 11 tRNA(Met), cytoplasmic + 9 tRNA(Cys), cytoplasmic + 6 tRNA(His), cytoplasmic + 22 tRNA(Tyr), cytoplasmic + 39 tRNA(Ala), cytoplasmic + 27 tRNA(Asn), cytoplasmic + 18 tRNA(Gln), cytoplasmic + 28 tRNA(Gly), cytoplasmic + 32 tRNA(Lys), cytoplasmic + 36 tRNA(Phe), cytoplasmic + 19 tRNA(Pro), cytoplasmic + 50 tRNA(Ser), cytoplasmic + 35 tRNA(Thr), cytoplasmic + 20 tRNA(Asp), cytoplasmic + KLMA 40019 peptide + 14 s_1583 + 26 s_1591  (cytoplasm)

15203. r_KLMA_40026_peptide_translation
   705 ATP + 1410 H2O + 705 GTP + 26 Val-tRNA(Val) + 24 Ile-tRNA(Ile) + 30 Leu-tRNA(Leu) + 5 Trp-tRNA(Trp) + 7 Met-tRNA(Met) + 2 Cys-tRNA(Cys) + 13 His-tRNA(His) + 9 Tyr-tRNA(Tyr) + 32 Ala-tRNA(Ala) + 16 Asn-tRNA(Asn) + 15 Gln-tRNA(Gln) + 24 Gly-tRNA(Gly) + 23 Lys-tRNA(Lys) + 17 Phe-tRNA(Phe) + 20 Pro-tRNA(Pro) + 20 Ser-tRNA(Ser) + 19 Thr-tRNA(Thr) + 21 Asp-tRNA(Asp) + 12 s_0428 + 17 s_0748 -> 1410 H+ + 705 ADP + 1410 phosphate + 705 GDP + 26 tRNA(Val), cytoplasmic + 24 tRNA(Ile), cytoplasmic + 30 tRNA(Leu), cytoplasmic + 5 tRNA(Trp), cytoplasmic + 7 tRNA(Met), cytoplasmic + 2 tRNA(Cys), cytoplasmic + 13 tRNA(His), cytoplasmic + 9 tRNA(Tyr), cytoplasmic + 32 tRNA(Ala), cytoplasmic + 16 tRNA(Asn), cytoplasmic + 15 tRNA(Gln), cytoplasmic + 24 tRNA(Gly), cytoplasmic + 23 tRNA(Lys), cytoplasmic + 17 tRNA(Phe), cytoplasmic + 20 tRNA(Pro), cytoplasmic + 20 tRNA(Ser), cytoplasmic + 19 tRNA(Thr), cytoplasmic + 21 tRNA(Asp), cytoplasmic + KLMA 40026 peptide + 12 s_1583 + 17 s_1591  (cytoplasm)

15204. r_KLMA_40044_peptide_translation
   667 ATP + 1334 H2O + 667 GTP + 29 Val-tRNA(Val) + 18 Ile-tRNA(Ile) + 21 Leu-tRNA(Leu) + 5 Trp-tRNA(Trp) + 8 Met-tRNA(Met) + 10 Cys-tRNA(Cys) + 16 His-tRNA(His) + 12 Tyr-tRNA(Tyr) + 14 Ala-tRNA(Ala) + 11 Asn-tRNA(Asn) + 16 Gln-tRNA(Gln) + 26 Gly-tRNA(Gly) + 19 Lys-tRNA(Lys) + 9 Phe-tRNA(Phe) + 12 Pro-tRNA(Pro) + 17 Ser-tRNA(Ser) + 20 Thr-tRNA(Thr) + 29 Asp-tRNA(Asp) + 21 s_0428 + 20 s_0748 -> 1334 H+ + 667 ADP + 1334 phosphate + 667 GDP + 29 tRNA(Val), cytoplasmic + 18 tRNA(Ile), cytoplasmic + 21 tRNA(Leu), cytoplasmic + 5 tRNA(Trp), cytoplasmic + 8 tRNA(Met), cytoplasmic + 10 tRNA(Cys), cytoplasmic + 16 tRNA(His), cytoplasmic + 12 tRNA(Tyr), cytoplasmic + 14 tRNA(Ala), cytoplasmic + 11 tRNA(Asn), cytoplasmic + 16 tRNA(Gln), cytoplasmic + 26 tRNA(Gly), cytoplasmic + 19 tRNA(Lys), cytoplasmic + 9 tRNA(Phe), cytoplasmic + 12 tRNA(Pro), cytoplasmic + 17 tRNA(Ser), cytoplasmic + 20 tRNA(Thr), cytoplasmic + 29 tRNA(Asp), cytoplasmic + KLMA 40044 peptide + 21 s_1583 + 20 s_1591  (cytoplasm)

15205. r_KLMA_40046_peptide_translation
   955 ATP + 1910 H2O + 955 GTP + 32 Val-tRNA(Val) + 32 Ile-tRNA(Ile) + 35 Leu-tRNA(Leu) + 3 Trp-tRNA(Trp) + 15 Met-tRNA(Met) + 4 Cys-tRNA(Cys) + 15 His-tRNA(His) + 16 Tyr-tRNA(Tyr) + 35 Ala-tRNA(Ala) + 27 Asn-tRNA(Asn) + 16 Gln-tRNA(Gln) + 31 Gly-tRNA(Gly) + 27 Lys-tRNA(Lys) + 11 Phe-tRNA(Phe) + 29 Pro-tRNA(Pro) + 47 Ser-tRNA(Ser) + 22 Thr-tRNA(Thr) + 28 Asp-tRNA(Asp) + 23 s_0428 + 29 s_0748 -> 1910 H+ + 955 ADP + 1910 phosphate + 955 GDP + 32 tRNA(Val), cytoplasmic + 32 tRNA(Ile), cytoplasmic + 35 tRNA(Leu), cytoplasmic + 3 tRNA(Trp), cytoplasmic + 15 tRNA(Met), cytoplasmic + 4 tRNA(Cys), cytoplasmic + 15 tRNA(His), cytoplasmic + 16 tRNA(Tyr), cytoplasmic + 35 tRNA(Ala), cytoplasmic + 27 tRNA(Asn), cytoplasmic + 16 tRNA(Gln), cytoplasmic + 31 tRNA(Gly), cytoplasmic + 27 tRNA(Lys), cytoplasmic + 11 tRNA(Phe), cytoplasmic + 29 tRNA(Pro), cytoplasmic + 47 tRNA(Ser), cytoplasmic + 22 tRNA(Thr), cytoplasmic + 28 tRNA(Asp), cytoplasmic + KLMA 40046 peptide + 23 s_1583 + 29 s_1591  (cytoplasm)